Organism: Saccharomyces cerevisiae S288C
Source: YMDB

## Proteins
Probable 1-acyl-sn-glycerol-3-phosphate acyltransferase (SLC1, YDL052C, P33333); Glycerol-3-phosphate O-acyltransferase 1 (GPT1, YBL011W, P32784); Glycerol-3-phosphate O-acyltransferase 2 (GPT2, YKR067W, P36148); Lysophospholipid acyltransferase (ALE1, YOR175C, Q08548); CDP-diacylglycerol--glycerol-3-phosphate 3-phosphatidyltransferase (PGS1, YCL004W, P25578); Phosphatidate cytidylyltransferase (CDS1, YBR029C, P38221); Cardiolipin synthase (CRD1, YDL142C, Q07560); Lipase 5 (TGL5, YOR081C, Q12043); Lipase 4 (TGL4, YKR089C, P36165); Phosphatidylglycerophosphatase GEP4, mitochondrial (GEP4, YHR100C, P38812); Taz1p (N1NWI7); Cld1p (N1P9W4); Mitochondrial distribution and morphology protein 35 (MDM35, YKL053C-A, O60200); Mitochondrial distribution and morphology protein 10 (MDM10, YAL010C, P18409); Maintenance of mitochondrial morphology protein 1 (MMM1, YLL006W, P41800); Mitochondrial distribution and morphology protein 34 (MDM34, YGL219C, P53083); Phosphatidate cytidylyltransferase, mitochondrial (TAM41, YGR046W, P53230); Protein UPS1, mitochondrial (UPS1, YLR193C, Q05776); Lysophosphatidic acid:oleoyl-CoA acyltransferase 1 (LOA1, YPR139C, Q06508); Mitochondrial distribution and morphology protein 12 (MDM12, YOL009C, Q92328)

## Metabolites
Coenzyme A; Glycerol 3-phosphate; Pyrophosphate; LPA(16:0/0:0); Cytidine triphosphate; Palmityl-CoA; Dihydroxyacetone phosphate; Cytidine monophosphate; NADPH; NADP; hexadec-2-enoyl-CoA; palmitoyl-CoA; hydron; water; phosphate; PA(16:0/16:1(9Z)); CL(14:1(9Z)/14:1(9Z)/20:0/20:1(13Z)); 1-MLCL(0:0/16:0/16:0/16:0); 2-MLCL(16:0/16:0/16:0/0:0); CDP-DG(14:1(9Z)/14:1(9Z)); CDP-DG(20:0/20:1(13Z)); PA(14:1(9Z)/14:1(9Z)); PGP(16:0/16:0); PG(16:0/16:0); Glycerone phosphate

## Reactions of these enzymes among the pathway's metabolites
1. PA(14:1(9Z)/14:1(9Z)) + Hydrogen Ion + Cytidine triphosphate => Pyrophosphate + CDP-DG(14:1(9Z)/14:1(9Z)); enzyme: Phosphatidate cytidylyltransferase (CDS1), Phosphatidate cytidylyltransferase, mitochondrial (TAM41)
2. CDP-DG(14:1(9Z)/14:1(9Z)) + Glycerol 3-phosphate => PGP(16:0/16:0) + Hydrogen Ion + Cytidine monophosphate; enzyme: CDP-diacylglycerol--glycerol-3-phosphate 3-phosphatidyltransferase (PGS1)
3. PGP(16:0/16:0) + water => phosphate + PG(16:0/16:0); enzyme: Phosphatidylglycerophosphatase GEP4, mitochondrial (GEP4)
4. PG(16:0/16:0) + CDP-DG(20:0/20:1(13Z)) => Cytidine monophosphate + Hydrogen Ion + CL(14:1(9Z)/14:1(9Z)/20:0/20:1(13Z)); enzyme: Cardiolipin synthase (CRD1)
5. CL(14:1(9Z)/14:1(9Z)/20:0/20:1(13Z)) => 1-MLCL(0:0/16:0/16:0/16:0); enzyme: Cld1p (N1P9W4)
6. 2-MLCL(16:0/16:0/16:0/0:0) => CL(14:1(9Z)/14:1(9Z)/20:0/20:1(13Z)); enzyme: Taz1p (N1NWI7)

Pathway: Cardiolipin Biosynthesis CL(14:1(9Z)/14:1(9Z)/20:0/20:1(13Z)) (PW010684)